Oxidative phosphorylation in Bartonella quintana Toulouse
Subsystem of AGORA 1.03 Bartonella quintana Toulouse, a genome-scale metabolic model of Bartonella quintana Toulouse. It holds 3 reactions and 1 gene.

- 4 proton [cytosol] + 0.5 O2 [cytosol] + Ubiquinol-8 [cytosol] → Water [cytosol] + 4 proton [extracellular space] + Ubiquinone-8 [cytosol]. Cytochrome Cbb3 oxidase (Ubiquinol), no gene assigned.
- 4 proton [cytosol] + Menaquinol 8 [cytosol] + 0.5 O2 [cytosol] → Water [cytosol] + 4 proton [extracellular space] + Menaquinone 8 [cytosol]. Cytochrome oxidase, proton pump (Menaquinol), no gene assigned.
- Water + Diphosphate → proton + 2 hydrogenphosphate in the cytosol. Inorganic Diphosphatase (EC 3.6.1.1), encoded by 283165.6.peg.200.